One subsystem of AGORA2 Streptococcus mutans TCI 173, a genome-scale metabolic model of Streptococcus mutans TCI 173, version 2.01: 18 reactions.

1. Chorismate pyruvate lyase, EC 4.1.3.40
   chorismate -> 4-hydroxybenzoate + Pyruvate  (cytosol)

2. Hydroxybenzoate octaprenyltransferase, EC 2.5.1.39
   4-hydroxybenzoate + all-trans-Octaprenyl diphosphate -> 3-Octaprenyl-4-hydroxybenzoate + Diphosphate  (cytosol)

3. Octaprenyl-hydroxybenzoate decarboxylase, EC 4.1.1.-
   3-Octaprenyl-4-hydroxybenzoate + proton -> 2-Octaprenylphenol + Carbon dioxide  (cytosol)

4. 2-Octaprenylphenol hydroxylase (anaerobic)
   2-Octaprenylphenol + 2 ATP + 3 Water + Nicotinamide adenine dinucleotide -> 2-Octaprenyl-6-hydroxyphenol + 2 ADP + 3 proton + Nicotinamide adenine dinucleotide - reduced + 2 hydrogenphosphate  (cytosol)

5. 2-octaprenyl-6-hydroxyphenol methylase, EC 2.1.1.222, 2.1.1.64
   2-Octaprenyl-6-hydroxyphenol + S-Adenosyl-L-methionine -> 2-Octaprenyl-6-methoxyphenol + S-Adenosyl-L-homocysteine + proton  (cytosol)

6. 2-octaprenyl-6-methoxyphenol hydroxylase (anaerobic), EC 1.14.13.-
   2-Octaprenyl-6-methoxyphenol + 2 ATP + 3 Water + Nicotinamide adenine dinucleotide -> 2-Octaprenyl-6-methoxy-1,4-benzoquinol + 2 ADP + 3 proton + Nicotinamide adenine dinucleotide - reduced + 2 hydrogenphosphate  (cytosol)

7. 2-Octaprenyl-6-methoxy-benzoquinol methylase, EC 2.1.1.201
   2-Octaprenyl-6-methoxy-1,4-benzoquinol + S-Adenosyl-L-methionine -> 2-Octaprenyl-3-methyl-6-methoxy- 1,4-benzoquinol + S-Adenosyl-L-homocysteine + proton  (cytosol)

8. 2-Octaprenyl-3-methyl-6-methoxy-1,4-benzoquinol hydroxylase (anaerobic), EC 1.14.13.-
   2-Octaprenyl-3-methyl-6-methoxy- 1,4-benzoquinol + 2 ATP + 3 Water + Nicotinamide adenine dinucleotide -> 2-Octaprenyl-3-methyl-5-hydroxy-6-methoxy-1,4-benzoquinol + 2 ADP + 3 proton + Nicotinamide adenine dinucleotide - reduced + 2 hydrogenphosphate  (cytosol)

9. 3-Dimethylubiquinonol 3-methyltransferase, EC 2.1.1.64
   2-Octaprenyl-3-methyl-5-hydroxy-6-methoxy-1,4-benzoquinol + S-Adenosyl-L-methionine -> S-Adenosyl-L-homocysteine + proton + Ubiquinol-8  (cytosol)

10. S-adenosylmethione:2-demthylmenaquinone methyltransferase (menaquinone 7), reversed, EC 2.1.1.163
   S-Adenosyl-L-homocysteine + proton + Menaquinone 7 -> 2-Demethylmenaquinone 7 + S-Adenosyl-L-methionine  (cytosol)

11. 1,4-dihydroxy-2-naphthoate polyprenyltransferase, EC 2.5.1.74
   2-Demethylmenaquinone 7 + Carbon dioxide + Nicotinamide adenine dinucleotide - reduced + Diphosphate -> 1,4-Dihydroxy-2-naphthoate + all-trans-Heptaprenyl diphosphate + Nicotinamide adenine dinucleotide  (cytosol)

12. 1,4-dihydroxy-2-naphthoate octaprenyltransferase, EC 2.5.1.74
   1,4-Dihydroxy-2-naphthoate + proton + all-trans-Octaprenyl diphosphate -> 2-Demethylmenaquinol 8 + Carbon dioxide + Diphosphate  (cytosol)

13. S-adenosylmethione:2-demthylmenaquinone methyltransferase (menaquinone 8)
   2-Demethylmenaquinone 8 + S-Adenosyl-L-methionine -> S-Adenosyl-L-homocysteine + proton + Menaquinone 8  (cytosol)

14. 2 succinyl 6 hydroxy 2 4 cyclohexadiene 1 carboxylate synthase, EC 4.2.99.20, 2.2.1.9
   2-Oxoglutarate + proton + Isochorismate <-> 2-Succinyl-6-hydroxy-2,4-cyclohexadiene-1-carboxylate + Carbon dioxide + Pyruvate  (cytosol)

15. O-succinylbenzoate-CoA synthase, EC 4.2.1.-
   2-Succinyl-6-hydroxy-2,4-cyclohexadiene-1-carboxylate -> Water + o-Succinylbenzoate  (cytosol)

16. o-succinylbenzoate-CoA ligase, EC 6.2.1.26
   ATP + Coenzyme A + o-Succinylbenzoate -> AMP + Diphosphate + O-Succinylbenzoyl-CoA  (cytosol)

17. naphthoate synthase, EC 4.1.3.36
   O-Succinylbenzoyl-CoA -> Coenzyme A + 1,4-Dihydroxy-2-naphthoate  (cytosol)

18. isochorismate synthase, EC 5.4.99.6
   chorismate <-> Isochorismate  (cytosol)

Subsystem: Ubiquinone and other terpenoid-quinone biosynthesis